Anabaena_sp__PCC_7108_net_KBase_model (jackmeersman/ComputationalBiologyResearch): Chlorocyclohexane and chlorobenzene degradation
Organism: Anabaena sp. PCC 7108
3 reactions and 2 genes.
The model file names no subsystems; reactions are grouped by the subsystem or pathway that their identifiers have in BiGG, VMH, KEGG or MetaCyc, so a group may be only a fragment of its pathway.

- 2 NADH + H+ + 2,5-Dichloro-4-oxohex-2-enedioate <-> 2 NAD + Cl- + 2-Chloro-3-oxoadipate in the cytosol_0. 3-oxoadipate:NAD(P)+ oxidoreductase (EC 1.3.1.32), encoded by kb|g.32082.CDS.2671.
- NADH + 2-Chloromaleylacetate <-> NAD + Cl- + Maleylacetate in the cytosol_0. rxn06904 (EC 1.3.1.32), encoded by kb|g.32082.CDS.2671.
- cis-2-Chlorodienelactone <-> trans-2-Chlorodienelactone in the cytosol_0. cis 2 Chloro 4 carboxymethylenebut 2 en 1 4 olide cis trans isomerase (EC 5.2.1.10), encoded by kb|g.32082.CDS.522.